# Quorum sensing - Chromobacterium phragmitis IIBBL 112-1
KEGG pathway chri02024
Organism: Chromobacterium phragmitis IIBBL 112-1 (Prokaryotes > Bacteria > Betaproteobacteria > Chromobacterium)
Genes are placed on KEGG's reference pathway by orthology. The organism may not use every step.
Class: Cellular Processes > Cellular community - prokaryotes

Interactions and regulation (reference wiring, genes placed by orthology)
- DK842_04915 [qseC]/DK842_22400 [qseC] activates DK842_04920 [qseB]/DK842_22405 [qseB], DK842_22535 [kdpE] and DK842_10245 [glrR] by phosphorylation.
- DK842_10255 [glrK] activates DK842_10245 [glrR] by phosphorylation.
- DK842_21965 [crp]/DK842_05660 [crp] induces expression of DK842_22385 [zur].
- DK842_11115 [cviI] is linked to DK842_11120 [cviR] via N-Hexanoyl-L-homoserine lactone.
- DK842_11120 [cviR] induces expression of DK842_11115 [cviI], DK842_01240 [vioA], vioB, DK842_01230 [vioC], DK842_01225 [vioD] and vioE.

Genes
- DK842_02665: RNA-binding protein Hfq [K03666]
- DK842_18215: anthranilate synthase component I [K01657; EC 4.1.3.27]
- DK842_17710: anthranilate/aminodeoxychorismate synthase component II [K01658; EC 4.1.3.27]
- DK842_20020: LasA protease [K08642; EC 3.4.24.-]
- DK842_08810: 3-deoxy-7-phosphoheptulonate synthase [K01626; EC 2.5.1.54]
- DK842_14965: 3-deoxy-7-phosphoheptulonate synthase [K01626; EC 2.5.1.54]
- DK842_04915: hypothetical protein [K07645; EC 2.7.13.3]
- DK842_22400: two-component sensor histidine kinase [K07645; EC 2.7.13.3]
- DK842_04920: two-component system response regulator QseB [K07666]
- DK842_22405: DNA-binding response regulator [K07666]
- DK842_10255: hypothetical protein [K07711; EC 2.7.13.3]
- DK842_10245: two-component system response regulator GlrR [K07715]
- DK842_22535: two-component system response regulator KdpE [K07667]
- DK842_15665: iron ABC transporter substrate-binding protein [K02055]
- DK842_15655: spermidine/putrescine ABC transporter permease [K02053]
- DK842_15660: acriflavin resistance protein [K02054]
- DK842_15650: ABC transporter ATP-binding protein [K02052]
- DK842_00310: branched chain amino acid ABC transporter substrate-binding protein [K01999]
- DK842_19595: branched chain amino acid ABC transporter substrate-binding protein [K01999]
- DK842_07275: branched chain amino acid ABC transporter substrate-binding protein [K01999]
- DK842_16555: branched chain amino acid ABC transporter substrate-binding protein [K01999]
- DK842_15055: branched-chain amino acid ABC transporter permease [K01997]
- DK842_15060: ABC transporter ATP-binding protein [K01998]
- DK842_15065: ABC transporter ATP-binding protein [K01995]
- DK842_15070: ABC transporter ATP-binding protein [K01996]
- DK842_06995: hypothetical protein [K20276]
- DK842_11325: long-chain fatty acid--CoA ligase [K01897; EC 6.2.1.3]
- DK842_08875: long-chain-fatty-acid--CoA ligase [K01897; EC 6.2.1.3]
- DK842_14915: long-chain-fatty-acid--CoA ligase [K01897; EC 6.2.1.3]
- DK842_01775: long-chain fatty acid--CoA ligase [K01897; EC 6.2.1.3]
- DK842_02740: AMP-dependent synthetase [K01897; EC 6.2.1.3]
- DK842_21965: Crp/Fnr family transcriptional regulator [K10914]
- DK842_05660: cyclic nucleotide-binding protein [K10914]
- DK842_22385: transcriptional repressor [K09823]
- ribA (DK842_17105): GTP cyclohydrolase II [K01497; EC 3.5.4.25]
- ribD (DK842_13985): bifunctional diaminohydroxyphosphoribosylaminopyrimidine deaminase/5-amino-6-(5-phosphoribosylamino)uracil reductase RibD [K11752; EC 3.5.4.26, 1.1.1.193]
- DK842_02350: hypothetical protein [K09936]
- DK842_02355: hypothetical protein [K09936]
- DK842_15690: hypothetical protein [K18139]
- DK842_07160: transporter [K18139]
- DK842_17275: transporter [K18139]
- DK842_18580: transporter [K18139]
- DK842_11115: hypothetical protein [K22957; EC 2.3.1.184]
- DK842_11120: hypothetical protein [K20334]
- DK842_01240: tryptophan oxidase [K20086; EC 1.4.3.-]
- vioB (DK842_01235): iminophenyl-pyruvate dimer synthase VioB [K20087]
- DK842_01230: monooxygenase [K20090; EC 1.14.13.224]
- DK842_01225: tryptophan hydroxylase [K20089; EC 1.14.13.217]
- vioE (DK842_01220): violacein biosynthesis enzyme VioE [K20088]
- DK842_09675: peptide ABC transporter substrate-binding protein [K15580]
- DK842_09680: oligopeptide ABC transporter permease OppB [K15581]
- DK842_09685: peptide ABC transporter permease [K15582]
- oppD (DK842_09690): ABC transporter ATP-binding protein [K15583]
- DK842_09695: oligopeptide ABC transporter ATP-binding protein OppF [K10823]
- DK842_16975: ABC transporter substrate-binding protein [K02035]
- DK842_20355: peptide ABC transporter permease [K02033]
- DK842_16980: peptide ABC transporter permease [K02033]
- DK842_16985: peptide ABC transporter permease [K02034]
- DK842_20345: ABC transporter ATP-binding protein [K02031]
- DK842_16990: ABC transporter ATP-binding protein [K02031]
- DK842_09300: membrane protein insertase YidC [K03217]
- DK842_10375: preprotein translocase subunit SecE [K03073]
- DK842_12220: preprotein translocase subunit SecG [K03075]
- DK842_10545: preprotein translocase subunit SecY [K03076]
- yajC (DK842_14275): preprotein translocase subunit YajC [K03210]
- DK842_09910: preprotein translocase subunit SecA [K03070; EC 7.4.2.8]
- DK842_10335: signal recognition particle-docking protein FtsY [K03110]
- DK842_13175: protein-export chaperone SecB [K03071]
- DK842_04325: signal recognition particle protein [K03106; EC 3.6.5.4]
- DK842_18460: phosphoesterase [K01114; EC 3.1.4.3]
- DK842_04830: phospholipase C, phosphocholine-specific [K01114; EC 3.1.4.3]
